One subsystem of SRR9219934.asm1 (Gibbons-Lab/2021_microbiome_course_data), a genome-scale metabolic model of an organism or community that the file does not name: 11 reactions and 10 genes.
The model file names no subsystems; reactions are grouped by the subsystem or pathway that their identifiers have in BiGG, VMH, KEGG or MetaCyc, so a group may be only a fragment of its pathway.

1. DGTP:pyruvate 2-O-phosphotransferase, cytosol, EC 2.7.1.40
   DGDP + H+ + Phosphoenolpyruvate → DGTP + Pyruvate  (cytosol)
   Genes: k141_169_247 or k141_169_65

2. Allantoin transport in via proton symport
   Allantoin [extracellular space] + H+ [extracellular space] → Allantoin [cytosol] + H+ [cytosol]
   Genes: k141_66_2

3. ANTDR
   ATP + Reduced FMN → DATP + FMN C17H19N4O9P + H2O  (cytosol)
   Genes: k141_35_35

4. Deoxyguanosine kinase, EC 2.7.1.113, 2.7.1.145, 2.7.1.74
   ATP + Deoxyguanosine → ADP + DGMP + H+  (cytosol)
   Genes: k141_149_9

5. GDPDPKE
   ATP + GTP + 6 H+ → AMP + PppGpp  (cytosol)
   Genes: k141_149_7

6. GDTPR
   H2O + PppGpp → 8 H+ + Phosphate + Guanosine 3',5'-bis(diphosphate)  (cytosol)
   Genes: k141_170_6

7. PPGPPDPE
   H2O + PppGpp → GTP + 7 H+ + Diphosphate  (cytosol)
   Genes: k141_149_7

8. Ribosylpyrimidine nucleosidase, EC 3.2.2.1, 3.2.2.8
   Guanosine + H2O → Guanine + D-Ribose  (cytosol)
   Genes: k141_194_89 or k141_31_139

9. Nucleoside diphosphate kinase  ATPIDP, EC 2.7.4.6
   ATP + IDP ⇌ ADP + ITP  (cytosol)
   Genes: k141_1_70

10. RNTR2_2
   Reduced FMN + GTP → DGTP + FMN C17H19N4O9P + H2O  (cytosol)
   Genes: k141_35_35

11. DATP:pyruvate O2-phosphotransferase Purine metabolism EC:2.7.1.40
   DADP + H+ + Phosphoenolpyruvate → DATP + Pyruvate  (cytosol)
   Genes: k141_169_65

Subsystem: Purine metabolism